One subsystem of AGORA2 Clostridioides difficile ATCC 43255, a genome-scale metabolic model of Clostridioides difficile ATCC 43255, version 2.01: 8 reactions and 19 genes.

1. 2-dehydro-3-deoxy-6-phosphogalactonate aldolase, EC 4.1.2.21
   2-Dehydro-3-deoxy-D-galactonate 6-phosphate <-> Glyceraldehyde 3-phosphate + Pyruvate  (cytosol)
   Genes: UAB_RS0208185 or folB

2. Tagatose-bisphosphate aldolase, EC 4.1.2.40
   D-Tagatose 1,6-biphosphate <-> Dihydroxyacetone phosphate + Glyceraldehyde 3-phosphate  (cytosol)
   Genes: UAB_RS0218545 or UAB_RS0216430

3. Galactokinase, EC 2.7.1.6
   ATP + D-Galactose -> ADP + D-galactopyranose 1-phosphate + H+  (cytosol)

4. Galactose-1-Phosphate Uridylyltransferase, EC 2.7.7.10, 2.7.7.64
   D-galactopyranose 1-phosphate + H+ + UTP <-> Diphosphate + UDP-D-galactose(2-)  (cytosol)
   Genes: UAB_RS0207595 or galT

5. UDPglucose 4-Epimerase, EC 5.1.3.2
   UDPglucose <-> UDP-D-galactose(2-)  (cytosol)
   Genes: UAB_RS0214890 or galE or UAB_RS0216865

6. UTP-Glucose-1-Phosphate Uridylyltransferase, EC 2.7.7.9
   D-Glucose 1-phosphate + H+ + UTP <-> Diphosphate + UDPglucose  (cytosol)
   Genes: UAB_RS0218750 or galU or galU or UAB_RS0214895

7. Galactitol-1-phosphate dehydrogenase, EC 1.1.1.251
   Galactitol 1-phosphate + NAD+ <-> H+ + NADH + D-Tagatose 6-phosphate  (cytosol)
   Genes: (UAB_RS0212595 or UAB_RS0212840 or UAB_RS0203615 or WP_009903127.1 or WP_009901963.1 or KNZ77_RS11405 or UAB_RS0212845) or (UAB_RS0212845 or KNZ77_RS11405 or UAB_RS0203615 or WP_009903127.1 or WP_009901963.1 or UAB_RS0212595 or UAB_RS0212840)

8. galactitol-1-phosphate:NAD+ oxidoreductase
   Galactitol 1-phosphate + NAD+ <-> L-Tagatose 6-phosphate + NADH  (cytosol)
   Genes: UAB_RS0212595 or UAB_RS0212840 or WP_009901963.1 or WP_009903127.1 or UAB_RS0203615 or KNZ77_RS11405 or UAB_RS0212845

Genes: UAB_RS0208185, folB, UAB_RS0207595, galT, UAB_RS0218750, galU, UAB_RS0214895, UAB_RS0212595, UAB_RS0212840, UAB_RS0203615, WP_009903127.1, WP_009901963.1, KNZ77_RS11405, UAB_RS0212845, UAB_RS0218545, UAB_RS0216430, UAB_RS0214890, galE, UAB_RS0216865

Subsystem: Galactose metabolism